One subsystem of MAGs_co_1366 (ParkinsonLab/ChickenGIT_modeling), a genome-scale metabolic model of an organism or community that the file does not name: 4 reactions and 1 gene.

1. 1,2-Ethanediol:NAD+ oxidoreductase, EC 1.1.1.77
   NAD + 1,2-Ethanediol <=> H+ + NADH + Glycolaldehyde  (cytosol)
   Genes: MAGs_co_1366_fna122_2939_375

2. Propane-1,2-diol:NAD+ oxidoreductase, EC 1.1.1.77
   NAD + 1,2-Propanediol <=> H+ + NADH + L-Lactaldehyde  (cytosol)
   Genes: MAGs_co_1366_fna122_2939_375

3. (S)-Propane-1,2-diol:NAD+ oxidoreductase, EC 1.1.1.77
   NAD + (2S)-propane-1,2-diol <=> H+ + NADH + L-Lactaldehyde  (cytosol)
   Genes: MAGs_co_1366_fna122_2939_375

4. (R)-Propane-1,2-diol:NAD+ oxidoreductase, EC 1.1.1.77
   NAD + (R)-1,2-Propanediol <=> H+ + NADH + D-Lactaldehyde  (cytosol)
   Genes: MAGs_co_1366_fna122_2939_375

Subsystem: ethylene glycol degradation